AGORA 1.03 Methyloversatilis universalis FAM5: Inositol phosphate metabolism
Organism: Methyloversatilis universalis FAM5
3 reactions and 2 genes.

- H2O + 1D-myo-inositol 1-phosphate(2-) → myo-inositol + phosphate in the cytosol. Myo-Inositol 1-Phosphatase (EC 3.1.3.25), encoded by g.3.peg.1904 or g.3.peg.3559.
- H2O + 1D-myo-inositol 3-phosphate(2-) → myo-inositol + phosphate in the cytosol. Myo-Inositol 3-Phosphatase (EC 3.1.3.25), encoded by g.3.peg.1904 or g.3.peg.3559.
- H2O + 1D-myo-inositol 4-phosphate(2-) → myo-inositol + phosphate in the cytosol. Myo-Inositol 4-Phosphatase (EC 3.1.3.25), encoded by g.3.peg.3559 or g.3.peg.1904.

Genes: g.3.peg.1904, g.3.peg.3559